Carbon fixation pathways in prokaryotes - Yersinia pseudotuberculosis IP 32953 (serotype I)
KEGG pathway yps00720
Organism: Yersinia pseudotuberculosis IP 32953 (serotype I) (Prokaryotes > Bacteria > Enterobacteria > Yersinia)
Derived from the reference map by orthology, which does not show that the pathway is active here.
Class: Metabolism > Energy metabolism

Carbon fixation is an important pathway for autotrophs living in various environments. Plants and cyanobacteria fix CO2 as organic compounds using solar energy mainly by the reductive pentose phosphate cycle (also called Calvin cycle, Calvin-Benson cycle, or Calvin-Benson-Bassham cycle). There are, at least, five additional carbon fixation pathways known to exist in autotrophic bacteria and archaea, which differ in reducing compounds, energy source, and oxygen sensitivity of enzymes. (i) The reductive citric acid cycle (Arnon-Buchanan cycle) is found in microaerophiles and anaerobes, such as green sulfur bacteria. In one complete turn of this cycle, four molecules of CO2 are fixed by the enzymes that are sensitive to oxygen, resulting in the production of one molecule of oxaloacetate, which is itself an intermediate of the cycle. (ii) The reductive acetyl-CoA pathway (Wood-Ljungdahl pathway) is found in strictly anaerobic bacteria and archaea (Proteobacteria, Planctomycetes, Spirochaetes, and Euryarchaeota), some of which are methane-forming. A bifunctional enzyme, carbon monoxide dehydrogenase/acetyl-CoA synthase, catalyzes the reactions from CO2 to CO and from CO2 to a methyl group, and then to generate acetyl-CoA. (iii) The 3-hydroxypropionate bicycle is found in some green non-sulphur bacteria of the family Chloroflexaceae. In one complete turn of this bicycle, three molecules of bicarbonate are converted into one molecule of pyruvate. In addition, this bicycle provides the secondary benefit of useful intermediates for biosynthesis: acetyl-CoA, glyoxylate, and succinyl-CoA. (iv) The hydroxypropionate-hydroxybutyrate cycle is found in aerobic Crenarchaeota, Acidianus, Metallosphaera, and Sulfolobales. Some of the intermediates and the carboxylation reactions are the same as in the 3-hydroxypropionate bicycle. One complete turn of this cycle generates two molecules of acetyl-CoA, one of which is reutilized in the the cycle and the other is removed for cell material biosynthesis. (v) The dicarboxylate-hydroxybutyrate cycle was named after its intermediates: succinate (a kind of dicarboxylate) and hydroxybutyrate. This cycle has been found only in Ignicoccus hospitals, a strictly anaerobic hyperthermophilic archaea. Recent genome study suggests that this cycle may exist in Desulfurococcales (to which Ignicoccus belongs) and Thermoproteales (a taxon close to the origin of archaea). The first half of the cycle, from acetyl-CoA to succinate-CoA, corresponds to the reductive citric acid cycle and the latter half of the cycle, from succinate-CoA to two molecules of acetyl-CoA, corresponds to the hydroxypropionate-hydroxybutyrate cycle.

## Phosphate acetyltransferase-acetate kinase pathway, acetyl-CoA => acetate (module M00579, complete in this genome)
(1) Acetyl-CoA <=> Acetyl phosphate. Acetyl-CoA + Orthophosphate <=> CoA + Acetyl phosphate (R00230, EC 2.3.1.8). Catalysed by phosphate acetyltransferase: pta (YPTB2598).
(2) Acetyl phosphate <=> Acetate. ATP + Acetate <=> ADP + Acetyl phosphate (R00315, EC 2.7.2.1). Catalysed by acetate kinase: ackA (YPTB2597).

## Reductive citrate cycle (Arnon-Buchanan cycle) (module M00173, partly present)
(1) Acetyl-CoA => Pyruvate. 2 Reduced ferredoxin + Acetyl-CoA + CO2 + 2 H+ <=> 2 Oxidized ferredoxin + Pyruvate + CoA (R01196, EC 1.2.7.1). Catalysed by pyruvate-ferredoxin/flavodoxin oxidoreductase: nifJ (YPTB2253). Alternatively: Pyruvate + CoA + Oxidized flavodoxin <=> Acetyl-CoA + CO2 + Reduced flavodoxin (R10866, EC 1.2.8.1). Catalysed by pyruvate-ferredoxin/flavodoxin oxidoreductase: nifJ.
(2) Pyruvate => Phosphoenolpyruvate. ATP + Pyruvate + H2O <=> AMP + Phosphoenolpyruvate + Orthophosphate (R00199, EC 2.7.9.2). Catalysed by pyruvate, water dikinase: ppsA (YPTB2318).
(3) Phosphoenolpyruvate => Oxaloacetate. Orthophosphate + Oxaloacetate <=> H2O + Phosphoenolpyruvate + CO2 (R00345, EC 4.1.1.31). Catalysed by phosphoenolpyruvate carboxylase: ppc (YPTB0108).
(4) Oxaloacetate => (S)-Malate. (S)-Malate + NAD+ <=> Oxaloacetate + NADH + H+ (R00342, EC 1.1.1.37). Catalysed by malate dehydrogenase: mdh (YPTB0460).
(5) (S)-Malate <=> Fumarate. (S)-Malate <=> Fumarate + H2O (R01082, EC 4.2.1.2). Catalysed by fumarate hydratase, class I: fumA (YPTB0796); fumarate hydratase, class II: fumC (YPTB2186).
(6) Fumarate <=> Succinate. Quinone + Succinate <=> Hydroquinone + Fumarate (R02164, EC 1.3.5.1). Catalysed by succinate dehydrogenase flavoprotein subunit: sdhA (YPTB1145); succinate dehydrogenase iron-sulfur subunit: sdhB (YPTB1146); succinate dehydrogenase cytochrome b subunit: sdhC (YPTB1143); succinate dehydrogenase membrane anchor subunit: sdhD (YPTB1144); succinate dehydrogenase flavoprotein subunit: frdA (YPTB0413); succinate dehydrogenase iron-sulfur subunit: frdB (YPTB0412); succinate dehydrogenase subunit C: frdC (YPTB0411); succinate dehydrogenase subunit D: frdD (YPTB0410).
(7) Succinate => Succinyl-CoA. ATP + Succinate + CoA <=> ADP + Orthophosphate + Succinyl-CoA (R00405, EC 6.2.1.5). Catalysed by succinyl-CoA synthetase alpha subunit: sucD (YPTB1150); succinyl-CoA synthetase beta subunit: sucC (YPTB1149).
(8) Succinyl-CoA => 2-Oxoglutarate. Reaction R01197. No gene is listed for this step.
(9) 2-Oxoglutarate => Isocitrate. Isocitrate + NADP+ <=> 2-Oxoglutarate + CO2 + NADPH + H+ (R00267, EC 1.1.1.42). Catalysed by isocitrate dehydrogenase: icdA (YPTB2427).
(10) Isocitrate => cis-Aconitate. Isocitrate <=> cis-Aconitate + H2O (R01900, EC 4.2.1.3). Catalysed by aconitate hydratase: acnA (YPTB2143); aconitate hydratase 2 / 2-methylisocitrate dehydratase: acnB (YPTB0716).
(11) cis-Aconitate => Citrate. Citrate <=> cis-Aconitate + H2O (R01325, EC 4.2.1.3). Catalysed by aconitate hydratase: acnA; aconitate hydratase 2 / 2-methylisocitrate dehydratase: acnB.
(12) Citrate => (3S)-Citryl-CoA. Reaction R01322. No gene is listed for this step.
(13) (3S)-Citryl-CoA => Oxaloacetate + Acetyl-CoA. Reaction R00354. No gene is listed for this step.

## Further reactions
* Acetyl-CoA => Malonyl-CoA. ATP + Acetyl-CoA + HCO3- <=> ADP + Orthophosphate + Malonyl-CoA (R00742, EC 6.4.1.2). Catalysed by acetyl-CoA carboxylase, biotin carboxylase subunit: accC (YPTB3572); acetyl-CoA carboxylase carboxyl transferase subunit alpha: accA (YPTB2987); acetyl-CoA carboxylase carboxyl transferase subunit beta: accD (YPTB2616); acetyl-CoA carboxylase biotin carboxyl carrier protein: accB (YPTB3571).
* CO2 => Formate. CO2 + Hydrogen <=> Formate (R12754, EC 1.17.98.5). Catalysed by formate dehydrogenase (hydrogenase) / hydrogen-dependent carbon dioxide reductase: fdhF (YPTB0398).
* 10-Formyltetrahydrofolate => 5,10-Methenyltetrahydrofolate. 5,10-Methenyltetrahydrofolate + H2O <=> 10-Formyltetrahydrofolate + H+ (R01655, EC 3.5.4.9). Catalysed by methylenetetrahydrofolate dehydrogenase (NADP+) / methenyltetrahydrofolate cyclohydrolase: folD (YPTB1037).
* 5,10-Methenyltetrahydrofolate => 5,10-Methylenetetrahydrofolate. 5,10-Methylenetetrahydrofolate + NADP+ <=> 5,10-Methenyltetrahydrofolate + NADPH (R01220, EC 1.5.1.5). Catalysed by methylenetetrahydrofolate dehydrogenase (NADP+) / methenyltetrahydrofolate cyclohydrolase: folD.
* 5,10-Methylenetetrahydrofolate => 5-Methyltetrahydrofolate. 5-Methyltetrahydrofolate + NAD+ <=> 5,10-Methylenetetrahydrofolate + NADH + H+ (R07168, EC 1.5.1.54). Catalysed by methylenetetrahydrofolate reductase (NADH): metF (YPTB0107), YPTB0345.
* Acetate => Acetyl-CoA. ATP + Acetate + CoA <=> AMP + Diphosphate + Acetyl-CoA (R00235, EC 6.2.1.1). Catalysed by acetyl-CoA synthetase: rcs (YPTB0308).

## Modules complete in this genome
* Phosphate acetyltransferase-acetate kinase pathway, acetyl-CoA => acetate (M00579)
